# Carbon fixation in photosynthetic organisms - Microbacterium sp. Nx66
KEGG pathway minx00710
Organism: Microbacterium sp. Nx66 (Prokaryotes > Bacteria > Actinomycetota > Microbacterium)
Genes are placed on KEGG's reference pathway by orthology. The organism may not use every step.
Only part of this genome's gene assignments is listed here.
Class: Metabolism > Energy metabolism

CAM (Crassulacean acid metabolism), dark (module M00168, complete in this genome):
1. Phosphoenolpyruvate + CO2 => Oxaloacetate. Orthophosphate + Oxaloacetate <=> H2O + Phosphoenolpyruvate + CO2 (R00345, EC 4.1.1.31). Catalysed by phosphoenolpyruvate carboxylase: ppc (MICNX66_1066).
2. Oxaloacetate => (S)-Malate. (S)-Malate + NAD+ <=> Oxaloacetate + NADH + H+ (R00342, EC 1.1.1.37). Catalysed by malate dehydrogenase: mdh (MICNX66_0488).

Reductive pentose phosphate cycle (Calvin cycle) (module M00165, partly present):
1. CO2 + D-Ribulose 1,5-bisphosphate => 3-Phospho-D-glycerate. Reaction R00024.
2. 3-Phospho-D-glycerate => 3-Phospho-D-glyceroyl phosphate. ATP + 3-Phospho-D-glycerate <=> ADP + 3-Phospho-D-glyceroyl phosphate (R01512, EC 2.7.2.3). Catalysed by phosphoglycerate kinase: pgk (MICNX66_2049).
3. 3-Phospho-D-glyceroyl phosphate => D-Glyceraldehyde 3-phosphate. D-Glyceraldehyde 3-phosphate + Orthophosphate + NAD+ <=> 3-Phospho-D-glyceroyl phosphate + NADH + H+ (R01061, EC 1.2.1.12). Catalysed by glyceraldehyde 3-phosphate dehydrogenase (phosphorylating): gap (MICNX66_1045), gapA (MICNX66_2050), gapA (MICNX66_2536).
4. D-Glyceraldehyde 3-phosphate <=> Glycerone phosphate (R01015, EC 5.3.1.1). Catalysed by triosephosphate isomerase (TIM): tpiA (MICNX66_2048).
5. D-Glyceraldehyde 3-phosphate + Glycerone phosphate => D-Fructose 1,6-bisphosphate. Reaction R01068.
6. D-Fructose 1,6-bisphosphate => D-Fructose 6-phosphate. D-Fructose 1,6-bisphosphate + H2O <=> D-Fructose 6-phosphate + Orthophosphate (R00762, EC 3.1.3.11). Catalysed by fructose-1,6-bisphosphatase II: glpX (MICNX66_1112).
7. D-Fructose 6-phosphate + D-Glyceraldehyde 3-phosphate <=> D-Erythrose 4-phosphate + D-Xylulose 5-phosphate (R01067, EC 2.2.1.1). Catalysed by transketolase: tkt (MICNX66_1909).
8. D-Erythrose 4-phosphate + Glycerone phosphate => Sedoheptulose 1,7-bisphosphate. Reaction R01829.
9. From the product of step 7: D-Erythrose 4-phosphate + D-Fructose 6-phosphate => Sedoheptulose 7-phosphate + D-Glyceraldehyde 3-phosphate. Reaction R08575.
10. From the product of step 8: Sedoheptulose 1,7-bisphosphate => Sedoheptulose 7-phosphate. Reaction R01845.
11. Sedoheptulose 7-phosphate + D-Glyceraldehyde 3-phosphate <=> D-Ribose 5-phosphate + D-Xylulose 5-phosphate (R01641, EC 2.2.1.1). Catalysed by transketolase: tkt.
12. D-Ribose 5-phosphate <=> D-Ribulose 5-phosphate (R01056, EC 5.3.1.6). Catalysed by ribose 5-phosphate isomerase B: rpiB (MICNX66_1639).
13. From the product of step 11: D-Xylulose 5-phosphate => D-Ribulose 5-phosphate. Reaction R01529.
14. D-Ribulose 5-phosphate => D-Ribulose 1,5-bisphosphate. Reaction R01523.

Modules complete in this genome:
CAM (Crassulacean acid metabolism), dark (M00168)
